Methionine and cysteine metabolism in Escherichia coli DEC3C
Subsystem of AGORA2 Escherichia coli DEC3C, a genome-scale metabolic model of Escherichia coli DEC3C, version 2.01. It holds 29 reactions and 41 genes.

1. homoserine O-succinyltransferase (HSST), EC 2.3.1.46
   L-homoserine + Succinyl-CoA => CoA + O-Succinyl-L-homoserine  (cytosol)
   Genes: 868145.3.5382.peg

2. O-succinylhomoserine lyase reversible (SHSL1r), EC 4.2.99.9
   L-cysteine + O-Succinyl-L-homoserine <=> L-cystathionine + H+ + Succinate  (cytosol)
   Genes: BC35_RS01630 or WP_001301705.1

3. cystathionine b-lyase (CYSTL), EC 4.4.1.8
   L-cystathionine + H2O => L-homocysteine + Ammonium + Pyruvate  (cytosol)
   Genes: 868145.3.4225_18.peg or 868145.3.4226_18.peg

4. Adenosylhomocysteinase (AHC), EC 3.3.1.1
   S-Adenosyl-L-homocysteine + H2O <=> Adenosine + L-homocysteine  (cytosol)
   Genes: WP_000891621.1

5. Cystathionine Beta-Synthase (CYSTS), EC 4.2.1.22
   L-homocysteine + L-serine => L-cystathionine + H2O  (cytosol)
   Genes: 868145.3.3622_5.peg or 868145.3.3629_7.peg

6. Methionine Synthase (METS), EC 2.1.1.13
   5-Methyltetrahydrofolate + L-homocysteine => H+ + L-methionine + 5,6,7,8-Tetrahydrofolate  (cytosol)
   Genes: 868145.3.5388.peg

7. Methionine Adenosyltransferase (METAT), EC 2.5.1.6
   ATP + H2O + L-methionine => S-Adenosyl-L-methionine + phosphate + Diphosphate  (cytosol)
   Genes: BC35_RS06885

8. Methyltransferase (5MTHCYST), EC 2.1.1.-
   5 Methyltetrahydropteroyltri L glutamate + S-Adenosyl-L-homocysteine + H+ <=> S-Adenosyl-L-methionine + Tetrahydropteroyltri L glutamate  (cytosol)
   Genes: WP_000153902.1 or BC35_RS02190

9. S-adenosyl-L-methionine:(S)-coclaurine-N-methyltransferase (AMETCMT)
   S-Adenosyl-L-methionine + (S)-Coclaurine <=> S-Adenosyl-L-homocysteine + H+ + (S)-N-Methylcoclaurine  (cytosol)
   Genes: BC35_RS15300 or WP_001286577.1

10. S-adenosylhomocysteine nucleosidase reversible (AHCYSNS_r), EC 3.2.2.9
   S-Adenosyl-L-homocysteine + H2O <=> Adenine + S-Ribosyl-L-homocysteine  (cytosol)
   Genes: BC35_RS23185 and BC35_RS23185

11. S-ribosylhomocysteine cleavage enzyme (RHCCE), EC 4.4.1.21
   S-Ribosyl-L-homocysteine => 4,5-dihydroxy-2,3-pentanedione + L-homocysteine  (cytosol)
   Genes: BC35_RS08200 or WP_001130215.1

12. 5 methyltetrahydropteroyltriglutamate homocysteine S methyltransferase (MTHPTGHM), EC 2.1.1.14
   5 Methyltetrahydropteroyltri L glutamate + L-homocysteine => L-methionine + Tetrahydropteroyltri L glutamate  (cytosol)
   Genes: 868145.3.5194_18.peg

13. methionine g lyase (METGL), EC 4.4.1.11
   H2O + L-methionine => 2-Oxobutanoate + Methanethiol + Ammonium  (cytosol)
   Genes: BC35_RS12070

14. O-succinylhomoserine lyase (elimination), reversible (SHSL4r), EC 4.2.99.9
   H2O + O-Succinyl-L-homoserine <=> 2-Oxobutanoate + H+ + Ammonium + Succinate  (cytosol)
   Genes: WP_001301705.1 or BC35_RS01630

15. L-methionine methanethiol-lyase (METML)
   L-methionine <=> 2-Aminobut-2-enoate + Methanethiol  (cytosol)
   Genes: BC35_RS12070

16. L-methionine-S-oxide reductase, reversible (METSOXR1r), EC 1.8.4.13, 1.8.4.14
   L-Methionine Sulfoxide + Reduced thioredoxin <=> H2O + L-methionine + Oxidized thioredoxin  (cytosol)
   Genes: BC35_RS24710

17. cysteine synthase (Thiosulfate) (CYSS3r), EC 2.5.1.47
   O-Acetyl-L-serine + Reduced thioredoxin + thiosulfate(2-) <=> Acetate + L-cysteine + H+ + Sulfite + Oxidized thioredoxin  (cytosol)
   Genes: BC35_RS09235

18. Cysteine Transaminase (CYSTA), EC 2.6.1.1, 2.6.1.3
   2-Oxoglutarate + L-cysteine <=> L-glutamate + 3-mercaptopyruvate  (cytosol)
   Genes: WP_000612040.1

19. 2-keto-4-methylthiobutyrate transamination (UNK3), EC 2.6.1.5, 2.6.1.57
   2-keto-4-methylthiobutyrate + L-glutamate => 2-Oxoglutarate + L-methionine  (cytosol)
   Genes: BC35_RS21255

20. 3-Mercaptopyruvate:Cyanide Sulfurtransferase (HMR_6515), EC 2.8.1.2
   3-mercaptopyruvate + Sulfite => Pyruvate + thiosulfate(2-)  (cytosol)
   Genes: WP_000951221.1 or BC35_RS20220

21. 3-sulfolactate bisulfite-lyase (SLBSL)
   3-Sulfolactate <=> H+ + Pyruvate + Sulfite  (cytosol)
   Genes: BC35_RS13505 or WP_001237796.1

22. 3-Mercaptolactate:NAD+ Oxidoreductase (MCLOR), EC 1.1.1.27
   3-Mercaptolactate + NAD+ <=> H+ + 3-mercaptopyruvate + NADH  (cytosol)
   Genes: BC35_RS03830

23. 3-Mercaptopyruvate Sulfurtransferase (MCPST), EC 2.8.1.2
   hydrogen cyanide + 3-mercaptopyruvate => H+ + Pyruvate + thiocyanate  (cytosol)
   Genes: BC35_RS20220 or WP_000951221.1

24. O-Acetyl-L-homoserine succinate-lyase (adding cysteine) (METB1), EC 2.5.1.48
   O-Acetyl-L-homoserine + L-cysteine => Acetate + L-cystathionine + H+  (cytosol)
   Genes: 868145.3.5320.peg

25. S-adenosyl-L-methionine:S-adenosyl-L-methionine 3-amino-3-carboxypropyltransferase (AMTH3A3CPT)
   3 S-Adenosyl-L-methionine <=> 3 5-Methylthioadenosine + 4 H+ + Nicotianamine  (cytosol)
   Genes: BC35_RS09235

26. RE3009C
   Phosphoadenosine phosphosulfate + Reduced thioredoxin => 2 H+ + adenosine 3,5-bismonophosphate(4-) + Sulfite + Oxidized thioredoxin  (cytosol)
   Genes: (BC35_RS07840 and unknown gene) or (WP_000526515.1 or WP_000534648.1 or WP_000213028.1)

27. Serine acetyltransferase (EC 2.3.1.30) (SERATi)
   Acetyl-CoA + L-serine => O-Acetyl-L-serine + CoA  (cytosol)
   Genes: 868145.3.2946_1.peg or 868145.3.4827_1.peg or 868145.3.535_4.peg

28. cysteine synthase (CYSS), EC 2.5.1.47
   O-Acetyl-L-serine + Hydrogen sulfide => Acetate + L-cysteine + H+  (cytosol)
   Genes: 868145.3.3622_5.peg or 868145.3.3629_7.peg

29. L-Serine Ammonia-Lyase Ec:4.3.1.17 (r0060)
   L-serine => Ammonium + Pyruvate  (cytosol)
   Genes: (WP_000622104.1 or WP_000624305.1) or ((BC35_RS07650 or BC35_RS06050 or BC35_RS12715) and (BC35_RS06050 or BC35_RS07650 or BC35_RS12715))

Genes: WP_000153902.1, BC35_RS02190, WP_000891621.1, BC35_RS23185, BC35_RS15300, WP_001286577.1, BC35_RS09235, 868145.3.3622_5.peg, 868145.3.3629_7.peg, WP_000612040.1, 868145.3.4225_18.peg, 868145.3.4226_18.peg, WP_000951221.1, BC35_RS20220, 868145.3.5382.peg, BC35_RS03830, BC35_RS06885, 868145.3.5320.peg, BC35_RS12070, 868145.3.5388.peg, BC35_RS24710, 868145.3.5194_18.peg, BC35_RS07840, WP_000526515.1, WP_000534648.1, WP_000213028.1, BC35_RS08200, WP_001130215.1, 868145.3.2946_1.peg, 868145.3.4827_1.peg, 868145.3.535_4.peg, BC35_RS01630, WP_001301705.1, BC35_RS13505, WP_001237796.1, BC35_RS21255, WP_000622104.1, WP_000624305.1, BC35_RS07650, BC35_RS06050, BC35_RS12715